Pathway: Metabolic pathways - Saxibacter everestensis (part 7 of 7)
KEGG pathway sevr01100
Organism: Saxibacter everestensis (Prokaryotes > Bacteria > Actinomycetota > Saxibacter)
Derived from the reference map by orthology, which does not show that the pathway is active here.

[Further reactions]
Raffinose <=> Stachyose. Stachyose + H2O <=> Raffinose + D-Galactose (R03634, EC 3.2.1.22). Catalysed by alpha-galactosidase: LWF01_00360.
sn-Glycerol 3-phosphate <=> Glycerol. sn-Glycerol 3-phosphate + H2O <=> Glycerol + Orthophosphate (R00841, EC 3.1.3.21). Catalysed by glycerol-1-phosphatase: LWF01_05250.
sn-Glycerol 3-phosphate <=> Glycerone phosphate. sn-Glycerol 3-phosphate + NAD+ <=> Glycerone phosphate + NADH + H+ (R00842, EC 1.1.1.94). Catalysed by glycerol-3-phosphate dehydrogenase (NAD(P)+): LWF01_04540.
sn-Glycerol 3-phosphate <=> Glycerone phosphate. sn-Glycerol 3-phosphate + NADP+ <=> Glycerone phosphate + NADPH + H+ (R00844, EC 1.1.1.94). Catalysed by glycerol-3-phosphate dehydrogenase (NAD(P)+): LWF01_04540.
sn-Glycerol 3-phosphate <=> Glycerol. ATP + Glycerol <=> ADP + sn-Glycerol 3-phosphate (R00847, EC 2.7.1.30). Catalysed by glycerol kinase: glpK (LWF01_01955), LWF01_15280.
sn-Glycerol 3-phosphate <=> Glycerone phosphate. sn-Glycerol 3-phosphate + FAD <=> Glycerone phosphate + FADH2 (R00848, EC 1.1.5.3). Catalysed by glycerol-3-phosphate dehydrogenase: LWF01_01965, LWF01_15275.
Acylglycerone phosphate <=> O-Alkylglycerone phosphate. Acylglycerone phosphate + Long-chain alcohol <=> O-Alkylglycerone phosphate + Long-chain acid anion (R04311, EC 2.5.1.26). Catalysed by alkyldihydroxyacetonephosphate synthase: LWF01_07250, LWF01_15270.
N-Acetyl-D-glucosamine 6-phosphate <=> D-Glucosamine 6-phosphate. N-Acetyl-D-glucosamine 6-phosphate + H2O <=> D-Glucosamine 6-phosphate + Acetate (R02059, EC 3.5.1.25). Catalysed by N-acetylglucosamine-6-phosphate deacetylase: LWF01_09985.
N-Acetyl-D-glucosamine 6-phosphate <=> N-Acetylmuramic acid 6-phosphate. (R)-Lactate + N-Acetyl-D-glucosamine 6-phosphate <=> N-Acetylmuramic acid 6-phosphate + H2O (R08555, EC 4.2.1.126). Catalysed by N-acetylmuramic acid 6-phosphate etherase: murQ (LWF01_09015).
3-(Methylthio)propanoate <=> 1,2-Dihydroxy-5-(methylthio)pent-1-en-3-one. 1,2-Dihydroxy-5-(methylthio)pent-1-en-3-one + Oxygen <=> 3-(Methylthio)propanoate + Formate + CO (R07363, EC 1.13.11.53). Catalysed by 1,2-dihydroxy-3-keto-5-methylthiopentene dioxygenase: LWF01_17250.
1-Aminocyclopropane-1-carboxylate <=> 2-Oxobutanoate. 1-Aminocyclopropane-1-carboxylate + H2O <=> 2-Oxobutanoate + Ammonia (R00997, EC 3.5.99.7). Catalysed by 1-aminocyclopropane-1-carboxylate deaminase: LWF01_00085.
Lactosylceramide <=> Globotriaosylceramide. H2O + Globotriaosylceramide <=> D-Galactose + Lactosylceramide (R05961, EC 3.2.1.22). Catalysed by alpha-galactosidase: LWF01_00360.
5-Dehydro-4-deoxy-D-glucuronate <=> (4S)-4,6-Dihydroxy-2,5-dioxohexanoate (R04383, EC 5.3.1.17). Catalysed by 4-deoxy-L-threo-5-hexosulose-uronate ketol-isomerase: kduI (LWF01_09385).
CDP-diacylglycerol <=> Phosphatidylglycerophosphate. CDP-diacylglycerol + sn-Glycerol 3-phosphate <=> CMP + Phosphatidylglycerophosphate (R01801, EC 2.7.8.5). Catalysed by CDP-diacylglycerol---glycerol-3-phosphate 3-phosphatidyltransferase: pgsA (LWF01_04980).
CDP-diacylglycerol + Phosphatidylglycerol <=> Cardiolipin. Phosphatidylglycerol + CDP-diacylglycerol <=> Cardiolipin + CMP (R02030, EC 2.7.8.41). Catalysed by cardiolipin synthase (CMP-forming): LWF01_09945.
Cardiolipin <=> Phosphatidylglycerol. 2 Phosphatidylglycerol <=> Cardiolipin + Glycerol (R07390, EC 2.7.8.-). Catalysed by cardiolipin synthase A/B: cls (LWF01_10085), LWF01_13500.
D-Glucose 6-phosphate <=> D-Glucose. ATP + D-Glucose <=> ADP + D-Glucose 6-phosphate (R00299, EC 2.7.1.2). Catalysed by glucokinase: LWF01_07075, LWF01_07080, LWF01_15340.
D-Glucose 6-phosphate <=> D-Fructose 6-phosphate (R00771, EC 5.3.1.9). Catalysed by glucose-6-phosphate isomerase: LWF01_08250.
D-Glucose 6-phosphate <=> 1D-myo-Inositol 3-phosphate (R07324, EC 5.5.1.4). Catalysed by myo-inositol-1-phosphate synthase: LWF01_11465.
D-Ornithine <=> D-Arginine. D-Arginine + H2O <=> D-Ornithine + Urea (R02458, EC 3.5.3.10). Catalysed by guanidinobutyrase / D-arginase: speB (LWF01_13595).
Glutathione <=> Cys-Gly. Glutathione + H2O <=> Cys-Gly + L-Glutamate (R00494, EC 3.4.19.13). Catalysed by gamma-glutamyltranspeptidase / glutathione hydrolase: LWF01_01755, LWF01_04265.
Cys-Gly <=> Glycine + L-Cysteine. Cys-Gly + H2O <=> L-Cysteine + Glycine (R00899, EC 3.4.11.1, 3.4.11.2). Catalysed by leucyl aminopeptidase: LWF01_06975; aminopeptidase N: pepN (LWF01_01845), pepN (LWF01_09810).
Glutathione <=> (5-L-Glutamyl)-L-amino acid. Glutathione + L-Amino acid <=> Cys-Gly + (5-L-Glutamyl)-L-amino acid (R01262, EC 2.3.2.2). Catalysed by gamma-glutamyltranspeptidase / glutathione hydrolase: LWF01_01755, LWF01_04265.
R-S-Glutathione <=> R-S-Cysteinylglycine. R-S-Glutathione + H2O <=> R-S-Cysteinylglycine + L-Glutamate (R03916, EC 2.3.2.2). Catalysed by gamma-glutamyltranspeptidase / glutathione hydrolase: LWF01_01755, LWF01_04265.
R-S-Cysteinylglycine <=> S-Substituted L-cysteine. R-S-Cysteinylglycine + H2O <=> S-Substituted L-cysteine + Glycine (R04951, EC 3.4.11.1, 3.4.11.2). Catalysed by leucyl aminopeptidase: LWF01_06975; aminopeptidase N: pepN.
Nitroalkane <=> Nitrite. Ethylnitronate + Oxygen + Reduced FMN <=> Acetaldehyde + Nitrite + FMN + H2O (R00025, EC 1.13.12.16). Catalysed by nitronate monooxygenase: LWF01_17225.
4-Hydroxy-2-oxoglutarate <=> Glyoxylate. 4-Hydroxy-2-oxoglutarate <=> Pyruvate + Glyoxylate (R00470, EC 4.1.3.42). Catalysed by 2-dehydro-3-deoxyphosphogluconate aldolase / (4S)-4-hydroxy-2-oxoglutarate aldolase: LWF01_15645.
L-Asparagine <=> L-Aspartate. L-Asparagine + H2O <=> L-Aspartate + Ammonia (R00485, EC 3.5.1.1). Catalysed by L-asparaginase: LWF01_02170.
ITP <=> IMP. ITP + H2O <=> IMP + Diphosphate (R00720, EC 3.6.1.66). Catalysed by XTP/dITP diphosphohydrolase: rdgB.
ITP <=> IDP. ATP + IDP <=> ADP + ITP (R00722, EC 2.7.4.6). Catalysed by nucleoside-diphosphate kinase: ndk.
Ethanol <=> Acetaldehyde. Ethanol + NAD+ <=> Acetaldehyde + NADH + H+ (R00754, EC 1.1.1.1). Catalysed by S-(hydroxymethyl)glutathione dehydrogenase / alcohol dehydrogenase: LWF01_07495, LWF01_10620.
Mannitol <=> D-Fructose. Mannitol + NAD+ <=> D-Fructose + NADH + H+ (R00868, EC 1.1.1.67). Catalysed by mannitol 2-dehydrogenase: LWF01_03300.
D-Sorbitol <=> D-Fructose. D-Sorbitol + NAD+ <=> D-Fructose + NADH + H+ (R00875, EC 1.1.1.14). Catalysed by L-iditol 2-dehydrogenase: LWF01_03240.
Dolichyl phosphate D-mannose <=> GDP-mannose + Dolichyl phosphate. GDP-mannose + Dolichyl phosphate <=> GDP + Dolichyl phosphate D-mannose (R01009, EC 2.4.1.83). Catalysed by dolichol-phosphate mannosyltransferase: LWF01_07620.
D-Ribose <=> D-Ribose 5-phosphate. ATP + D-Ribose <=> ADP + D-Ribose 5-phosphate (R01051, EC 2.7.1.15). Catalysed by ribokinase: LWF01_03850, LWF01_16245.
O-Acetyl-L-homoserine <=> L-Homocysteine. O-Acetyl-L-homoserine + Hydrogen sulfide <=> L-Homocysteine + Acetate (R01287, EC 2.5.1.49). Catalysed by O-acetylhomoserine (thiol)-lyase: LWF01_08015.
5-Methylcytosine <=> Thymine. 5-Methylcytosine + H2O <=> Thymine + Ammonia (R01411, EC 3.5.4.1). Catalysed by cytosine/creatinine deaminase: LWF01_16430.
2-Dehydro-3-deoxy-D-xylonate <=> 2,5-Dioxopentanoate. 2-Dehydro-3-deoxy-D-xylonate <=> 2,5-Dioxopentanoate + H2O (R09186, EC 4.2.1.141). Catalysed by 2-dehydro-3-deoxy-D-arabinonate dehydratase: LWF01_14760.
Deoxycytidine <=> dCMP. dCMP + H2O <=> Deoxycytidine + Orthophosphate (R01664, EC 3.1.3.5). Catalysed by 5'-nucleotidase: LWF01_03700; 5'-nucleotidase: LWF01_08020.
Pyridoxal <=> Pyridoxine. Pyridoxine + NADP+ <=> Pyridoxal + NADPH + H+ (R01708, EC 1.1.1.65). Catalysed by pyridoxine 4-dehydrogenase: LWF01_14915.
Pyridoxal <=> Pyridoxamine. Pyridoxamine + H2O + Oxygen <=> Pyridoxal + Ammonia + Hydrogen peroxide (R01710, EC 1.4.3.5). Catalysed by pyridoxamine 5'-phosphate oxidase: pdxH.
Pyridoxal <=> Pyridoxine. Pyridoxine + Oxygen <=> Pyridoxal + Hydrogen peroxide (R01711, EC 1.4.3.5). Catalysed by pyridoxamine 5'-phosphate oxidase: pdxH.
(R)-S-Lactoylglutathione <=> (R)-Lactate. (R)-S-Lactoylglutathione + H2O <=> Glutathione + (R)-Lactate (R01736, EC 3.1.2.6). Catalysed by hydroxyacylglutathione hydrolase: LWF01_08795.
O-Acetyl-L-homoserine <=> L-Homoserine. Acetyl-CoA + L-Homoserine <=> CoA + O-Acetyl-L-homoserine (R01776, EC 2.3.1.31). Catalysed by homoserine O-acetyltransferase/O-succinyltransferase: LWF01_08010.
O-Acetyl-L-homoserine <=> L-Homocysteine. O-Acetyl-L-homoserine + Thiosulfate + Thioredoxin + H+ <=> L-Homocysteine + Sulfite + Thioredoxin disulfide + Acetate (R02026). Catalysed by cystathionine gamma-synthase: LWF01_01270, LWF01_04555; O-acetylhomoserine (thiol)-lyase: LWF01_08015.
Imidazole-4-acetaldehyde <=> Imidazole-4-acetate. Imidazole-4-acetaldehyde + NAD+ + H2O <=> Imidazole-4-acetate + NADH + H+ (R04065, EC 1.2.1.3). Catalysed by aldehyde dehydrogenase (NAD+): LWF01_01105, LWF01_01310, LWF01_02155.
N-Methylhistamine <=> Methylimidazole acetaldehyde. N-Methylhistamine + H2O + Oxygen <=> Methylimidazole acetaldehyde + Ammonia + Hydrogen peroxide (R04674, EC 1.4.3.4). Catalysed by monoamine oxidase: LWF01_15740.
Mannitol <=> D-Mannitol 1-phosphate. D-Mannitol 1-phosphate + H2O <=> Mannitol + Orthophosphate (R02167, EC 3.1.3.22). Catalysed by mannitol-1-/sugar-/sorbitol-6-phosphatase: LWF01_04955.
Nicotinamide-beta-riboside <=> Nicotinamide. Nicotinamide-beta-riboside + Orthophosphate <=> Nicotinamide + alpha-D-Ribose 1-phosphate (R02294, EC 2.4.2.1). Catalysed by purine-nucleoside phosphorylase: LWF01_11065.
Nicotinamide-beta-riboside <=> Nicotinamide D-ribonucleotide. Nicotinamide D-ribonucleotide + H2O <=> Nicotinamide-beta-riboside + Orthophosphate (R02323, EC 3.1.3.5). Catalysed by 5'-nucleotidase: LWF01_03700; 5'-nucleotidase: LWF01_08020.
Nicotinamide D-ribonucleotide <=> NAD+. NAD+ + H2O <=> AMP + Nicotinamide D-ribonucleotide (R00103, EC 3.6.1.22). Catalysed by NAD+ diphosphatase: nudC.
Nicotinamide D-ribonucleotide <=> NAD+. ATP + Nicotinamide D-ribonucleotide <=> Diphosphate + NAD+ (R00137, EC 2.7.7.18). Catalysed by nicotinate-nucleotide adenylyltransferase: nadD.
Nicotinamide D-ribonucleotide <=> Nicotinate D-ribonucleotide. Nicotinamide D-ribonucleotide + H2O <=> Nicotinate D-ribonucleotide + Ammonia (R02322, EC 3.5.1.42). Catalysed by nicotinamide-nucleotide amidase: LWF01_04985.
Deoxycytidine <=> Deoxyuridine. Deoxycytidine + H2O <=> Deoxyuridine + Ammonia (R02485, EC 3.5.4.5). Catalysed by cytidine deaminase: LWF01_12025.
Deoxyuridine <=> dUMP. ATP + Deoxyuridine <=> ADP + dUMP (R02099, EC 2.7.1.21). Catalysed by thymidine kinase: LWF01_11375.
Deoxyuridine <=> dUMP. dUMP + H2O <=> Deoxyuridine + Orthophosphate (R02102, EC 3.1.3.5). Catalysed by 5'-nucleotidase: LWF01_03700; 5'-nucleotidase: LWF01_08020.
Deoxyuridine <=> Uracil. Deoxyuridine + Orthophosphate <=> Uracil + 2-Deoxy-D-ribose 1-phosphate (R02484, EC 2.4.2.4, 2.4.2.1). Catalysed by thymidine phosphorylase: LWF01_12020; purine-nucleoside phosphorylase: LWF01_11065.
beta-D-Fructose 6-phosphate <=> alpha-D-Glucose 6-phosphate. alpha-D-Glucose 6-phosphate <=> beta-D-Fructose 6-phosphate (R02740, EC 5.3.1.9). Catalysed by glucose-6-phosphate isomerase: LWF01_08250.
2-Deoxy-D-ribose 5-phosphate <=> D-Glyceraldehyde 3-phosphate. 2-Deoxy-D-ribose 5-phosphate <=> D-Glyceraldehyde 3-phosphate + Acetaldehyde (R01066, EC 4.1.2.4). Catalysed by deoxyribose-phosphate aldolase: deoC (LWF01_11080).
2-Deoxy-D-ribose 5-phosphate <=> Deoxyribose. 2-Deoxy-D-ribose 5-phosphate + ADP <=> Deoxyribose + ATP (R02750, EC 2.7.1.15). Catalysed by ribokinase: LWF01_03850, LWF01_16245.
3-Oxoacyl-[acyl-carrier protein] <=> (3R)-3-Hydroxyacyl-[acyl-carrier protein]. (3R)-3-Hydroxyacyl-[acyl-carrier protein] + NADP+ <=> 3-Oxoacyl-[acyl-carrier protein] + NADPH + H+ (R02767, EC 1.1.1.100). Catalysed by 3-oxoacyl-[acyl-carrier protein] reductase: LWF01_07990, LWF01_08120, LWF01_14310, LWF01_14960, LWF01_15490.
UDP-N-acetylmuramoyl-L-alanine <=> UDP-N-acetylmuramoyl-L-alanyl-D-glutamate. ATP + UDP-N-acetylmuramoyl-L-alanine + D-Glutamate <=> ADP + Orthophosphate + UDP-N-acetylmuramoyl-L-alanyl-D-glutamate (R02783, EC 6.3.2.9). Catalysed by UDP-N-acetylmuramoylalanine--D-glutamate ligase: murD (LWF01_05955).
UDP-N-acetylmuramoyl-L-alanyl-gamma-D-glutamyl-L-lysine <=> UDPMurNAc(oyl-L-Ala-D-gamma-Glu-L-Lys-D-Ala-D-Ala). ATP + UDP-N-acetylmuramoyl-L-alanyl-gamma-D-glutamyl-L-lysine + D-Alanyl-D-alanine <=> ADP + Orthophosphate + UDPMurNAc(oyl-L-Ala-D-gamma-Glu-L-Lys-D-Ala-D-Ala) (R04573, EC 6.3.2.10). Catalysed by UDP-N-acetylmuramoyl-tripeptide--D-alanyl-D-alanine ligase: murF.
UDPMurNAc(oyl-L-Ala-D-gamma-Glu-L-Lys-D-Ala-D-Ala) <=> MurAc(oyl-L-Ala-D-gamma-Glu-L-Lys-D-Ala-D-Ala)-diphospho-undecaprenol. UDPMurNAc(oyl-L-Ala-D-gamma-Glu-L-Lys-D-Ala-D-Ala) + di-trans,poly-cis-Undecaprenyl phosphate <=> UMP + MurAc(oyl-L-Ala-D-gamma-Glu-L-Lys-D-Ala-D-Ala)-diphospho-undecaprenol (R05629, EC 2.7.8.13). Catalysed by phospho-N-acetylmuramoyl-pentapeptide-transferase: mraY.
MurAc(oyl-L-Ala-D-gamma-Glu-L-Lys-D-Ala-D-Ala)-diphospho-undecaprenol <=> Undecaprenyl-diphospho-N-acetylmuramoyl-(N-acetylglucosamine)-L-alanyl-gamma-D-glutamyl-L-lysyl-D-alanyl-D-alanine. MurAc(oyl-L-Ala-D-gamma-Glu-L-Lys-D-Ala-D-Ala)-diphospho-undecaprenol + UDP-N-acetyl-alpha-D-glucosamine <=> Undecaprenyl-diphospho-N-acetylmuramoyl-(N-acetylglucosamine)-L-alanyl-gamma-D-glutamyl-L-lysyl-D-alanyl-D-alanine + UDP (R05662, EC 2.4.1.227). Catalysed by UDP-N-acetylglucosamine--N-acetylmuramyl-(pentapeptide) pyrophosphoryl-undecaprenol N-acetylglucosamine transferase: murG, LWF01_07860.
XTP <=> Xanthosine 5'-phosphate. XTP + H2O <=> Xanthosine 5'-phosphate + Diphosphate (R02720, EC 3.6.1.66). Catalysed by XTP/dITP diphosphohydrolase: rdgB.
5-Hydroxyindoleacetaldehyde <=> Serotonin. Serotonin + H2O + Oxygen <=> 5-Hydroxyindoleacetaldehyde + Ammonia + Hydrogen peroxide (R02908, EC 1.4.3.4). Catalysed by monoamine oxidase: LWF01_15740.
Pantetheine <=> Pantetheine 4'-phosphate. ATP + Pantetheine <=> ADP + Pantetheine 4'-phosphate (R02971, EC 2.7.1.33). Catalysed by type I pantothenate kinase: coaA.
UDP-N-acetylmuramoyl-L-alanine <=> UDP-N-acetylmuramate. ATP + UDP-N-acetylmuramate + L-Alanine <=> ADP + Orthophosphate + UDP-N-acetylmuramoyl-L-alanine (R03193, EC 6.3.2.8). Catalysed by UDP-N-acetylmuramate--alanine ligase: murC (LWF01_05970).
O-Acetyl-L-homoserine <=> L-Cystathionine. O-Acetyl-L-homoserine + L-Cysteine <=> L-Cystathionine + Acetate (R03217, EC 2.5.1.48). Catalysed by cystathionine gamma-synthase: LWF01_01270, LWF01_04555.
4-Trimethylammoniobutanal <=> 4-Trimethylammoniobutanoate. 4-Trimethylammoniobutanal + NAD+ + H2O <=> 4-Trimethylammoniobutanoate + NADH + H+ (R03283, EC 1.2.1.3). Catalysed by aldehyde dehydrogenase (NAD+): LWF01_01105, LWF01_01310, LWF01_02155.
3-Hydroxyphenylacetate <=> 3,4-Dihydroxyphenylacetate. 3-Hydroxyphenylacetate + Oxygen + NADH + H+ <=> 3,4-Dihydroxyphenylacetate + NAD+ + H2O (R03299, EC 1.14.14.9). Catalysed by 4-hydroxyphenylacetate 3-monooxygenase: LWF01_16600, hpaB.
2-Carboxy-2,5-dihydro-5-oxofuran-2-acetate <=> 3-Carboxy-cis,cis-muconate (R03307, EC 5.5.1.2). Catalysed by 3-carboxy-cis,cis-muconate cycloisomerase: LWF01_17740.
3-Carboxy-cis,cis-muconate <=> 3,4-Dihydroxybenzoate. 3,4-Dihydroxybenzoate + Oxygen <=> 3-Carboxy-cis,cis-muconate (R01631, EC 1.13.11.3). Catalysed by protocatechuate 3,4-dioxygenase, alpha subunit: pcaG (LWF01_17735); protocatechuate 3,4-dioxygenase, beta subunit: pcaH (LWF01_17730).
2-Carboxy-2,5-dihydro-5-oxofuran-2-acetate <=> 2-Oxo-2,3-dihydrofuran-5-acetate. 2-Carboxy-2,5-dihydro-5-oxofuran-2-acetate <=> 2-Oxo-2,3-dihydrofuran-5-acetate + CO2 (R03470, EC 4.1.1.44). Catalysed by 4-carboxymuconolactone decarboxylase: LWF01_14990.
Carbamate <=> Carbamoyl phosphate. ATP + Carbamate <=> ADP + Carbamoyl phosphate (R01395, EC 2.7.2.2, 6.3.5.5). Catalysed by carbamate kinase: LWF01_00870; carbamoyl-phosphate synthase large subunit: carB; carbamoyl-phosphate synthase small subunit: carA.
D-Allose 6-phosphate <=> D-Allulose 6-phosphate (R09030, EC 5.3.1.6). Catalysed by ribose 5-phosphate isomerase B: LWF01_09750, LWF01_14635, LWF01_18490.
L-Selenocysteine <=> L-Alanine + Hydrogen selenide. L-Selenocysteine + Reduced acceptor <=> Hydrogen selenide + L-Alanine + Acceptor (R03599, EC 4.4.1.16). Catalysed by cysteine desulfurase / selenocysteine lyase: LWF01_08185.
2-Dehydro-3-deoxy-L-fuconate <=> L-Fuconate. L-Fuconate <=> 2-Dehydro-3-deoxy-L-fuconate + H2O (R03688, EC 4.2.1.68). Catalysed by L-fuconate dehydratase: LWF01_14765.
Aminoacetone <=> Methylglyoxal. Aminoacetone + H2O + Oxygen <=> Methylglyoxal + Ammonia + Hydrogen peroxide (R02529, EC 1.4.3.21, 1.4.3.4). Catalysed by monoamine oxidase: LWF01_15740; primary-amine oxidase: LWF01_13100, LWF01_17465.
Phylloquinone <=> Phylloquinol. Phylloquinone + NADH + H+ <=> Phylloquinol + NAD+ (R03816, EC 1.6.5.2). Catalysed by NAD(P)H dehydrogenase (quinone): LWF01_18160; NAD(P)H dehydrogenase (quinone): LWF01_14700, LWF01_18355.
Glutaminyl-tRNA <=> L-Glutamyl-tRNA(Gln). Glutaminyl-tRNA + L-Glutamate + Orthophosphate + ADP <=> L-Glutamyl-tRNA(Gln) + L-Glutamine + ATP + H2O (R03905, EC 6.3.5.7). Catalysed by aspartyl-tRNA(Asn)/glutamyl-tRNA(Gln) amidotransferase subunit A: gatA (LWF01_04220), LWF01_11680, LWF01_14840, LWF01_15485, LWF01_16520; aspartyl-tRNA(Asn)/glutamyl-tRNA(Gln) amidotransferase subunit B: gatB (LWF01_04225); aspartyl-tRNA(Asn)/glutamyl-tRNA(Gln) amidotransferase subunit C: gatC (LWF01_04215).
3-Hydroxyisovaleryl-CoA <=> 3-Methylcrotonyl-CoA. 3-Hydroxyisovaleryl-CoA <=> 3-Methylcrotonyl-CoA + H2O (R04137, EC 4.2.1.17). Catalysed by enoyl-CoA hydratase: LWF01_11845.
alpha-D-Galactosyl-(1->4)-beta-D-galactosyl-(1->4)-beta-D-glucosyl-(1<->1)-ceramide <=> Lactosylceramide. alpha-D-Galactosyl-(1->4)-beta-D-galactosyl-(1->4)-beta-D-glucosyl-(1<->1)-ceramide + H2O <=> D-Galactose + Lactosylceramide (R03618, EC 3.2.1.22). Catalysed by alpha-galactosidase: LWF01_00360.
(2S,3S)-3-Hydroxy-2-methylbutanoyl-CoA <=> 2-Methylbut-2-enoyl-CoA. (2S,3S)-3-Hydroxy-2-methylbutanoyl-CoA <=> 2-Methylbut-2-enoyl-CoA + H2O (R04204, EC 4.2.1.17). Catalysed by enoyl-CoA hydratase: LWF01_11845.
2-Methylbut-2-enoyl-CoA <=> (S)-2-Methylbutanoyl-CoA. (S)-2-Methylbutanoyl-CoA + Acceptor <=> 2-Methylbut-2-enoyl-CoA + Reduced acceptor (R03172, EC 1.3.8.5, 1.3.8.7). Catalysed by acyl-CoA dehydrogenase: LWF01_15710; short-chain 2-methylacyl-CoA dehydrogenase: LWF01_13020.
Phenylpropanoate <=> cis-3-(Carboxy-ethyl)-3,5-cyclo-hexadiene-1,2-diol. Phenylpropanoate + Oxygen + NADH + H+ <=> cis-3-(Carboxy-ethyl)-3,5-cyclo-hexadiene-1,2-diol + NAD+ (R06782, EC 1.14.12.19). Catalysed by 3-phenylpropionate/trans-cinnamate dioxygenase ferredoxin reductase component: LWF01_00480, LWF01_15140; 3-phenylpropionate/trans-cinnamate dioxygenase ferredoxin component: LWF01_08195.
5-Hydroxyindoleacetaldehyde <=> 5-Hydroxyindoleacetate. 5-Hydroxyindoleacetaldehyde + NAD+ + H2O <=> 5-Hydroxyindoleacetate + H+ + NADH (R04903, EC 1.2.1.3). Catalysed by aldehyde dehydrogenase (NAD+): LWF01_01105, LWF01_01310, LWF01_02155.
5-Hydroxykynurenamine <=> 4,6-Dihydroxyquinoline. 5-Hydroxykynurenamine + H2O + Oxygen <=> 4,6-Dihydroxyquinoline + Ammonia + Hydrogen peroxide + H2O (R04908, EC 1.4.3.4). Catalysed by monoamine oxidase: LWF01_15740.
L-Selenocysteine <=> L-Selenocystathionine. O-Phosphorylhomoserine + L-Selenocysteine <=> L-Selenocystathionine + Orthophosphate (R04944, EC 2.5.1.48). Catalysed by cystathionine gamma-synthase: LWF01_01270, LWF01_04555.
Selenohomocysteine <=> L-Selenomethionine. Selenohomocysteine + 5-Methyltetrahydropteroyltri-L-glutamate <=> L-Selenomethionine + Tetrahydropteroyltri-L-glutamate (R09365, EC 2.1.1.14). Catalysed by 5-methyltetrahydropteroyltriglutamate--homocysteine methyltransferase: metE.
L-Selenomethionine <=> Selenomethionyl-tRNA(Met). ATP + L-Selenomethionine + tRNA(Met) <=> AMP + Diphosphate + Selenomethionyl-tRNA(Met) (R04773, EC 6.1.1.10). Catalysed by methionyl-tRNA synthetase: metG (LWF01_03505).
L-Selenocysteine <=> L-Selenocystathionine. O-Succinyl-L-homoserine + L-Selenocysteine <=> L-Selenocystathionine + Succinate (R04946, EC 2.5.1.48). Catalysed by cystathionine gamma-synthase: LWF01_01270, LWF01_04555.
trans-3-Chloroacrylic acid <=> trans-3-Chloroallyl aldehyde. trans-3-Chloroallyl aldehyde + H2O <=> trans-3-Chloroacrylic acid + 2 H+ (R05237, EC 1.2.1.3). Catalysed by aldehyde dehydrogenase (NAD+): LWF01_01105, LWF01_01310, LWF01_02155.
trans-3-Chloroallyl aldehyde <=> trans-3-Chloro-2-propene-1-ol. trans-3-Chloro-2-propene-1-ol + NAD+ <=> trans-3-Chloroallyl aldehyde + NADH + H+ (R05233, EC 1.1.1.1). Catalysed by S-(hydroxymethyl)glutathione dehydrogenase / alcohol dehydrogenase: LWF01_07495, LWF01_10620.
cis-3-Chloroacrylic acid <=> cis-3-Chloroallyl aldehyde. cis-3-Chloroallyl aldehyde + H2O <=> cis-3-Chloroacrylic acid + 2 H+ (R05238, EC 1.2.1.3). Catalysed by aldehyde dehydrogenase (NAD+): LWF01_01105, LWF01_01310, LWF01_02155.
cis-3-Chloroallyl aldehyde <=> cis-3-Chloro-2-propene-1-ol. cis-3-Chloro-2-propene-1-ol + NAD+ <=> cis-3-Chloroallyl aldehyde + NADH + H+ (R05234, EC 1.1.1.1). Catalysed by S-(hydroxymethyl)glutathione dehydrogenase / alcohol dehydrogenase: LWF01_07495, LWF01_10620.
Chloroacetic acid <=> Chloroacetaldehyde. Chloroacetaldehyde + NAD+ + H2O <=> Chloroacetic acid + NADH + H+ (R05286, EC 1.2.1.3). Catalysed by aldehyde dehydrogenase (NAD+): LWF01_01105, LWF01_01310, LWF01_02155.
Chloroacetic acid <=> Glycolate. Chloroacetic acid + H2O <=> Glycolate + Hydrochloric acid (R05287, EC 3.8.1.2, 3.8.1.3). Catalysed by 2-haloacid dehalogenase: LWF01_16445; haloacetate dehalogenase: LWF01_13740.
Adipate semialdehyde <=> Adipate. Adipate semialdehyde + NADP+ + H2O <=> Adipate + NADPH + H+ (R05099, EC 1.2.1.4). Catalysed by NADP-dependent aldehyde dehydrogenase: LWF01_13680.
4-Chlorocatechol <=> 5-Chloro-2-hydroxymuconic semialdehyde. 4-Chlorocatechol + Oxygen <=> 5-Chloro-2-hydroxymuconic semialdehyde (R05406, EC 1.13.11.2). Catalysed by catechol 2,3-dioxygenase: LWF01_09410.
L-Allothreonine <=> Glycine. L-Allothreonine <=> Glycine + Acetaldehyde (R06171, EC 4.1.2.48). Catalysed by threonine aldolase: LWF01_05815.
(R)-Lipoate <=> Lipoyl-AMP. ATP + (R)-Lipoate <=> Diphosphate + Lipoyl-AMP (R07770, EC 6.3.1.20). Catalysed by lipoate---protein ligase: LWF01_04455.
1D-chiro-Inositol <=> 1-Keto-D-chiro-inositol. 1D-chiro-Inositol + NAD+ <=> 1-Keto-D-chiro-inositol + NADH + H+ (R09951, EC 1.1.1.369). Catalysed by myo-inositol 2-dehydrogenase / D-chiro-inositol 1-dehydrogenase: LWF01_12995, LWF01_16835.
Linamarin <=> Acetone cyanohydrin. Linamarin + H2O <=> Acetone cyanohydrin + beta-D-Glucose (R10040, EC 3.2.1.21). Catalysed by beta-glucosidase: LWF01_01375, LWF01_05600, LWF01_17635; beta-glucosidase: LWF01_01130.
(S)-2-Aminobutanoate <=> 2-Oxobutanoate. (S)-2-Aminobutanoate + 2-Oxoglutarate <=> 2-Oxobutanoate + L-Glutamate (R10991, EC 2.6.1.42). Catalysed by branched-chain amino acid aminotransferase: LWF01_04440.
(R)-Lipoate <=> Enzyme N6-(lipoyl)lysine. ATP + (R)-Lipoate + [Lipoyl-carrier protein]-L-lysine <=> Protein N6-(lipoyl)lysine + AMP + Diphosphate (R11143, EC 6.3.1.20). Catalysed by lipoate---protein ligase: LWF01_04455.
(R)-Lipoate <=> Lipoylprotein. ATP + (R)-Lipoate + Glycine cleavage system H <=> Lipoylprotein + AMP + Diphosphate (R12433, EC 6.3.1.20). Catalysed by lipoate---protein ligase: LWF01_04455.
Dihydrolipoate <=> Dihydrolipoyl-AMP. ATP + Dihydrolipoate <=> Dihydrolipoyl-AMP + Diphosphate (R12434). Catalysed by lipoate---protein ligase: LWF01_04455.
Daidzin <=> Daidzein. Daidzin + H2O <=> Daidzein + beta-D-Glucose (R13051, EC 3.2.1.21). Catalysed by beta-glucosidase: LWF01_01375, LWF01_05600, LWF01_17635; beta-glucosidase: LWF01_01130.
2-Aminoethylphosphonate <=> Phosphonoacetaldehyde. 2-Aminoethylphosphonate + Oxygen + H2O <=> Phosphonoacetaldehyde + Ammonia + Hydrogen peroxide (R13389, EC 1.5.3.27). Catalysed by 2-(methylaminoethyl)phosphonate oxidase: LWF01_09350, LWF01_16325.
Acyl-[acyl-carrier protein] + Malonyl-[acyl-carrier protein] <=> 3-Oxoacyl-[acyl-carrier protein] + CO2 + Acyl-carrier protein (R02768, EC 2.3.1.179). Catalysed by 3-oxoacyl-[acyl-carrier-protein] synthase II: LWF01_06585.

[Other genes on the map]
atpB (LWF01_10050): (GenBank) F0F1 ATP synthase subunit [K02108]
atpE (LWF01_10045): (GenBank) F0F1 ATP synthase subunit [K02110]
atpA (LWF01_10030): (GenBank) F0F1 ATP synthase subunit alpha [K02111; EC 7.1.2.2, 7.2.2.1]
atpD (LWF01_10020): (GenBank) F0F1 ATP synthase subunit beta [K02112; EC 7.1.2.2, 7.2.2.1]
LWF01_10035: F0F1 ATP synthase subunit delta [K02113]
LWF01_10015: F0F1 ATP synthase subunit epsilon [K02114]
LWF01_10025: F0F1 ATP synthase subunit gamma [K02115]
ctaD (LWF01_07015): (GenBank) cytochrome c oxidase subunit I [K02274; EC 7.1.1.9]
coxB (LWF01_07010): (GenBank) cytochrome c oxidase subunit II [K02275; EC 7.1.1.9]
LWF01_07045: heme-copper oxidase subunit III [K02276; EC 7.1.1.9]
nagB (LWF01_11755): (GenBank) glucosamine-6-phosphate deaminase [K02564; EC 3.5.99.6]
LWF01_05935: penicillin-binding protein 2 [K03587; EC 3.4.16.4]
LWF01_11535: NAD(P)/FAD-dependent oxidoreductase [K03885; EC 1.6.5.9]
LWF01_13505: FAD-dependent oxidoreductase [K03885; EC 1.6.5.9]
LWF01_07040: c-type cytochrome [K03889; EC 7.1.1.8]
LWF01_07035: Rieske 2Fe-2S domain-containing protein [K03890; EC 7.1.1.8]
LWF01_07030: ubiquinol-cytochrome c reductase cytochrome b subunit [K03891; EC 7.1.1.8]
LWF01_16910: penicillin-binding transpeptidase domain-containing protein [K05364]
LWF01_12085: serine hydrolase [K07258; EC 3.4.16.4]
dacB (LWF01_12940): (GenBank) D-alanyl-D-alanine carboxypeptidase/D-alanyl-D-alanine-endopeptidase [K07259; EC 3.4.16.4, 3.4.21.-]
LWF01_01650: M15 family metallopeptidase [K07260; EC 3.4.17.14]
LWF01_14695: C45 family autoproteolytic acyltransferase/hydrolase [K19200]
LWF01_15545: C45 family autoproteolytic acyltransferase/hydrolase [K19200]
LWF01_07020: cytochrome c oxidase subunit 4 [K27109; EC 7.1.1.9]
LWF01_05365: alpha-hydroxy acid oxidase [K29125; EC 1.1.5.15]
LWF01_13840: alpha-hydroxy acid oxidase [K29125; EC 1.1.5.15]
LWF01_16635: alpha-hydroxy acid oxidase [K29125; EC 1.1.5.15]

[Modules complete in this genome]
Valine/isoleucine biosynthesis, pyruvate => valine / 2-oxobutanoate => isoleucine (M00019)
Serine biosynthesis, glycerate-3P => serine (M00020)
Cysteine biosynthesis, serine => cysteine (M00021)
C10-C20 isoprenoid biosynthesis, bacteria (M00364)
C10-C20 isoprenoid biosynthesis, archaea (M00365)
Histidine biosynthesis, PRPP => histidine (M00026)
Ornithine biosynthesis, glutamate => ornithine (M00028)
De novo purine biosynthesis, PRPP + glutamine => IMP (M00048)
Adenine ribonucleotide biosynthesis, IMP => ADP,ATP (M00049)
Guanine ribonucleotide biosynthesis, IMP => GDP,GTP (M00050)
Pyrimidine ribonucleotide biosynthesis, UMP => UDP/UTP,CDP/CTP (M00052)
Deoxyribonucleotide biosynthesis, ADP/GDP/CDP/UDP => dATP/dGTP/dCTP/dUTP (M00053)
beta-Oxidation, acyl-CoA synthesis (M00086)
C1-unit interconversion, prokaryotes (M00140)
Succinate dehydrogenase, prokaryotes (M00149)
Citrate cycle, first carbon oxidation, oxaloacetate => 2-oxoglutarate (M00010)
Citrate cycle, second carbon oxidation, 2-oxoglutarate => oxaloacetate (M00011)
Glyoxylate cycle (M00012)
Glycolysis, core module involving three-carbon compounds (M00002)
Gluconeogenesis, oxaloacetate => fructose-6P (M00003)
Pentose phosphate pathway (Pentose phosphate cycle) (M00004)
PRPP biosynthesis, ribose-5P => PRPP (M00005)
Pentose phosphate pathway, oxidative phase, glucose-6P => ribulose-5P (M00006)
Glycolysis (Embden-Meyerhof pathway), glucose => pyruvate (M00001)
NAD biosynthesis, aspartate => quinolinate => NAD (M00115)
Pentose phosphate pathway, non-oxidative phase, fructose-6P => ribose-5P (M00007)
Citrate cycle (TCA cycle, Krebs cycle) (M00009)
Proline biosynthesis, glutamate => proline (M00015)
Lysine biosynthesis, succinyl-DAP pathway, aspartate => lysine (M00016)
Threonine biosynthesis, aspartate => homoserine => threonine (M00018)
Coenzyme A biosynthesis, pantothenate => CoA (M00120)
C5 isoprenoid biosynthesis, non-mevalonate pathway (M00096)
Purine degradation, xanthine => urea (M00546)
Cytochrome bc1 complex respiratory unit (M00151)
Cytochrome c oxidase, prokaryotes (M00155)
UDP-Glc biosynthesis, Glc => UDP-Glc (M00549)
Betaine biosynthesis, choline => betaine (M00555)
Glycine cleavage system (M00621)
Galactose degradation, Leloir pathway, galactose => alpha-D-glucose-1P (M00632)
UDP-Gal biosynthesis, Gal => UDP-Gal (M00554)
Isoleucine biosynthesis, threonine => 2-oxobutanoate => isoleucine (M00570)
F-type ATPase, prokaryotes and chloroplasts (M00157)
Leucine biosynthesis, 2-oxoisovalerate => 2-oxoisocaproate (M00432)
Pyruvate oxidation, pyruvate => acetyl-CoA (M00307)
Arginine biosynthesis, ornithine => arginine (M00844)
Lipoic acid biosynthesis, plants and bacteria, octanoyl-ACP => dihydrolipoyl-E2/H (M00881)
Pyrimidine deoxyribonucleotide biosynthesis, UDP => dTTP (M00938)
Proline degradation, proline => glutamate (M00970)
Guanine ribonucleotide degradation, GMP => Urate (M00959)
Heme biosynthesis, bacteria, glutamyl-tRNA => coproporphyrin III => heme (M00926)
UDP-GlcNAc biosynthesis, prokaryotes, Fru-6P => UDP-GlcNAc (M00909)
Adenine ribonucleotide degradation, AMP => Urate (M00958)
Pyridoxal phosphate biosynthesis, R5P + glyceraldehyde-3P + glutamine => pyridoxal-P (M00916)
UDP-MurNAc biosynthesis, Fru-6P => UDP-MurNAc (M00995)
Methylcitrate cycle (M00982)
GDP-Man biosynthesis, Fru-6P => GDP-Man (M01000)
